One subsystem of Path2Models BMID000000142637, a genome-scale metabolic model of Streptomyces sp. PAMC26508: 2 reactions and 2 genes.
The model assigns no subsystems; reactions are grouped by the KEGG pathway of their KEGG reaction, so a group may be only a fragment of its pathway. Arrows are two-way because the pipeline did not curate directions.

- H(+) + NADH(2-) + 1-naphthaldehyde ⇌ (1-naphthyl)methanol + NAD(+) in the intracellular. 1-hydroxymethylnaphthalene:NAD+ oxidoreductase (EC 1.1.1.1), encoded by F750_6111 or F750_6374.
- H(+) + NADH(2-) + 2-naphthaldehyde ⇌ (2-naphthyl)methanol + NAD(+) in the intracellular. (2-naphthyl)methanol:NAD+ oxidoreductase (EC 1.1.1.1, 1.1.1.90), encoded by F750_6111 or F750_6374.

Subsystem: Naphthalene degradation